Biosynthesis of amino acids - Microlunatus sp. Gsoil 973
KEGG pathway micg01230
Organism: Microlunatus sp. Gsoil 973 (Prokaryotes > Bacteria > Actinomycetota > Microlunatus)
The steps and any description are KEGG's general ones. This genome's genes are matched to them by orthology.
Class: Pathway map

This map presents a modular architecture of the biosynthesis pathways of twenty amino acids, which may be viewed as consisting of the core part and its extensions. The core part is the KEGG module for conversion of three-carbon compounds from glyceraldehyde-3P to pyruvate, together with the pathways around serine and glycine. This KEGG module is the most conserved one in the KEGG MODULE database and is found in almost all the completely sequenced genomes. The extensions are the pathways containing the reaction modules RM001, RM033, RM032, and RM002 for biosynthesis of branched-chain amino acids (left) and basic amino acids (bottom), and the pathways for biosynthesis of histidine and aromatic amino acids (top right). It is interesting to note that the so-called essential amino acids that cannot be synthesized in human and other organisms generally appear in these extensions. Furthermore, the bottom extension of basic amino acids appears to be most divergent containing multiple pathways for lysine biosynthesis and multiple gene sets for arginine biosynthesis.

Valine/isoleucine biosynthesis, pyruvate => valine / 2-oxobutanoate => isoleucine (module M00019, complete in this genome):
(1) Pyruvate => (S)-2-Acetolactate. (S)-2-Acetolactate + CO2 <=> 2 Pyruvate (R00226, EC 2.2.1.6). Catalysed by acetolactate synthase I/II/III large subunit: GJV80_01455, GJV80_10155; acetolactate synthase I/III small subunit: ilvN (GJV80_10150).
(2) (S)-2-Acetolactate <=> 3-Hydroxy-3-methyl-2-oxobutanoic acid (R05071, EC 1.1.1.86). Catalysed by ketol-acid reductoisomerase: ilvC (GJV80_10145).
(3) 3-Hydroxy-3-methyl-2-oxobutanoic acid => (R)-2,3-Dihydroxy-3-methylbutanoate. (R)-2,3-Dihydroxy-3-methylbutanoate + NADP+ <=> 3-Hydroxy-3-methyl-2-oxobutanoic acid + NADPH + H+ (R04440, EC 1.1.1.86). Catalysed by ketol-acid reductoisomerase: ilvC.
  Alternative to steps 2-3: (S)-2-Acetolactate => (R)-2,3-Dihydroxy-3-methylbutanoate. (R)-2,3-Dihydroxy-3-methylbutanoate + NADP+ <=> (S)-2-Acetolactate + NADPH + H+ (R04439, EC 1.1.1.86). Catalysed by ketol-acid reductoisomerase: ilvC.
(4) (R)-2,3-Dihydroxy-3-methylbutanoate => 3-Methyl-2-oxobutanoic acid. (R)-2,3-Dihydroxy-3-methylbutanoate <=> 3-Methyl-2-oxobutanoic acid + H2O (R04441, EC 4.2.1.9). Catalysed by dihydroxy-acid dehydratase: ilvD (GJV80_10240).
(5) 3-Methyl-2-oxobutanoic acid <=> L-Valine. L-Valine + 2-Oxoglutarate <=> 3-Methyl-2-oxobutanoic acid + L-Glutamate (R01214, EC 2.6.1.42). Catalysed by branched-chain amino acid aminotransferase: GJV80_10100, GJV80_19215.
(6) New starting compound: 2-Oxobutanoate => (S)-2-Aceto-2-hydroxybutanoate. Pyruvate + 2-Oxobutanoate <=> (S)-2-Aceto-2-hydroxybutanoate + CO2 (R08648, EC 2.2.1.6). Catalysed by acetolactate synthase I/II/III large subunit: GJV80_01455, GJV80_10155; acetolactate synthase I/III small subunit: ilvN.
(7) (S)-2-Aceto-2-hydroxybutanoate <=> (R)-3-Hydroxy-3-methyl-2-oxopentanoate (R05069, EC 1.1.1.86). Catalysed by ketol-acid reductoisomerase: ilvC.
(8) (R)-3-Hydroxy-3-methyl-2-oxopentanoate => (R)-2,3-Dihydroxy-3-methylpentanoate. (R)-2,3-Dihydroxy-3-methylpentanoate + NADP+ <=> (R)-3-Hydroxy-3-methyl-2-oxopentanoate + NADPH + H+ (R05068, EC 1.1.1.86). Catalysed by ketol-acid reductoisomerase: ilvC.
(9) (R)-2,3-Dihydroxy-3-methylpentanoate => (S)-3-Methyl-2-oxopentanoic acid. (R)-2,3-Dihydroxy-3-methylpentanoate <=> (S)-3-Methyl-2-oxopentanoic acid + H2O (R05070, EC 4.2.1.9). Catalysed by dihydroxy-acid dehydratase: ilvD.
(10) (S)-3-Methyl-2-oxopentanoic acid <=> L-Isoleucine. L-Isoleucine + 2-Oxoglutarate <=> (S)-3-Methyl-2-oxopentanoic acid + L-Glutamate (R02199, EC 2.6.1.42). Catalysed by branched-chain amino acid aminotransferase: GJV80_10100, GJV80_19215.

Lysine biosynthesis, succinyl-DAP pathway, aspartate => lysine (module M00016, complete in this genome):
(1) L-Aspartate => 4-Phospho-L-aspartate. ATP + L-Aspartate <=> ADP + 4-Phospho-L-aspartate (R00480, EC 2.7.2.4). Catalysed by aspartate kinase: GJV80_15825.
(2) 4-Phospho-L-aspartate => L-Aspartate 4-semialdehyde. L-Aspartate 4-semialdehyde + Orthophosphate + NADP+ <=> 4-Phospho-L-aspartate + NADPH + H+ (R02291, EC 1.2.1.11). Catalysed by aspartate-semialdehyde dehydrogenase: GJV80_14550.
(3) L-Aspartate 4-semialdehyde => (2S,4S)-4-Hydroxy-2,3,4,5-tetrahydrodipicolinate. L-Aspartate 4-semialdehyde + Pyruvate <=> (2S,4S)-4-Hydroxy-2,3,4,5-tetrahydrodipicolinate + H2O (R10147, EC 4.3.3.7). Catalysed by 4-hydroxy-tetrahydrodipicolinate synthase: GJV80_01440, GJV80_01760, dapA (GJV80_12145), GJV80_16110.
(4) (2S,4S)-4-Hydroxy-2,3,4,5-tetrahydrodipicolinate => 2,3,4,5-Tetrahydrodipicolinate. 2,3,4,5-Tetrahydrodipicolinate + NAD+ + H2O <=> (2S,4S)-4-Hydroxy-2,3,4,5-tetrahydrodipicolinate + NADH + H+ (R04198, EC 1.17.1.8). Catalysed by 4-hydroxy-tetrahydrodipicolinate reductase: GJV80_03730. Alternatively: 2,3,4,5-Tetrahydrodipicolinate + NADP+ + H2O <=> (2S,4S)-4-Hydroxy-2,3,4,5-tetrahydrodipicolinate + NADPH + H+ (R04199, EC 1.17.1.8). Catalysed by 4-hydroxy-tetrahydrodipicolinate reductase: GJV80_03730.
(5) 2,3,4,5-Tetrahydrodipicolinate => N-Succinyl-2-L-amino-6-oxoheptanedioate. Succinyl-CoA + 2,3,4,5-Tetrahydrodipicolinate + H2O <=> CoA + N-Succinyl-2-L-amino-6-oxoheptanedioate (R04365, EC 2.3.1.117). Catalysed by 2,3,4,5-tetrahydropyridine-2,6-dicarboxylate N-succinyltransferase: dapD (GJV80_12220).
(6) N-Succinyl-2-L-amino-6-oxoheptanedioate => N-Succinyl-LL-2,6-diaminoheptanedioate. N-Succinyl-LL-2,6-diaminoheptanedioate + 2-Oxoglutarate <=> N-Succinyl-2-L-amino-6-oxoheptanedioate + L-Glutamate (R04475, EC 2.6.1.17). Catalysed by acetylornithine/N-succinyldiaminopimelate aminotransferase: GJV80_10550; N-succinyldiaminopimelate aminotransferase: GJV80_20970.
(7) N-Succinyl-LL-2,6-diaminoheptanedioate => LL-2,6-Diaminoheptanedioate. N-Succinyl-LL-2,6-diaminoheptanedioate + H2O <=> Succinate + LL-2,6-Diaminoheptanedioate (R02734, EC 3.5.1.18). Catalysed by succinyl-diaminopimelate desuccinylase: GJV80_17520.
(8) LL-2,6-Diaminoheptanedioate <=> meso-2,6-Diaminoheptanedioate (R02735, EC 5.1.1.7). Catalysed by diaminopimelate epimerase: GJV80_09685.
(9) meso-2,6-Diaminoheptanedioate => L-Lysine. meso-2,6-Diaminoheptanedioate <=> L-Lysine + CO2 (R00451, EC 4.1.1.20). Catalysed by diaminopimelate decarboxylase: lysA (GJV80_05295), GJV80_14850.

Histidine biosynthesis, PRPP => histidine (module M00026, complete in this genome):
(1) 5-Phospho-alpha-D-ribose 1-diphosphate => 1-(5-Phospho-D-ribosyl)-ATP. 1-(5-Phospho-D-ribosyl)-ATP + Diphosphate <=> ATP + 5-Phospho-alpha-D-ribose 1-diphosphate (R01071, EC 2.4.2.17). Catalysed by ATP phosphoribosyltransferase: GJV80_10665.
(2) 1-(5-Phospho-D-ribosyl)-ATP => Phosphoribosyl-AMP. 1-(5-Phospho-D-ribosyl)-ATP + H2O <=> Phosphoribosyl-AMP + Diphosphate (R04035, EC 3.6.1.31). Catalysed by phosphoribosyl-ATP pyrophosphohydrolase: GJV80_10670.
(3) Phosphoribosyl-AMP => 5-(5-Phospho-D-ribosylaminoformimino)-1-(5-phosphoribosyl)-imidazole-4-carboxamide. Phosphoribosyl-AMP + H2O <=> 5-(5-Phospho-D-ribosylaminoformimino)-1-(5-phosphoribosyl)-imidazole-4-carboxamide (R04037, EC 3.5.4.19). Catalysed by phosphoribosyl-AMP cyclohydrolase: hisI (GJV80_05725).
(4) 5-(5-Phospho-D-ribosylaminoformimino)-1-(5-phosphoribosyl)-imidazole-4-carboxamide <=> N-(5'-Phospho-D-1'-ribulosylformimino)-5-amino-1-(5''-phospho-D-ribosyl)-4-imidazolecarboxamide (R04640, EC 5.3.1.16). Catalysed by phosphoribosyl isomerase A: priA (GJV80_05885).
(5) N-(5'-Phospho-D-1'-ribulosylformimino)-5-amino-1-(5''-phospho-D-ribosyl)-4-imidazolecarboxamide => D-erythro-1-(Imidazol-4-yl)glycerol 3-phosphate. N-(5'-Phospho-D-1'-ribulosylformimino)-5-amino-1-(5''-phospho-D-ribosyl)-4-imidazolecarboxamide + L-Glutamine <=> D-erythro-1-(Imidazol-4-yl)glycerol 3-phosphate + 1-(5'-Phosphoribosyl)-5-amino-4-imidazolecarboxamide + L-Glutamate (R04558, EC 4.3.2.10). Catalysed by imidazole glycerol-phosphate synthase subunit HisF: hisF (GJV80_10260); imidazole glycerol-phosphate synthase subunit HisH: hisH (GJV80_05850).
(6) D-erythro-1-(Imidazol-4-yl)glycerol 3-phosphate => 3-(Imidazol-4-yl)-2-oxopropyl phosphate. D-erythro-1-(Imidazol-4-yl)glycerol 3-phosphate <=> 3-(Imidazol-4-yl)-2-oxopropyl phosphate + H2O (R03457, EC 4.2.1.19). Catalysed by imidazoleglycerol-phosphate dehydratase: hisB (GJV80_05845).
(7) 3-(Imidazol-4-yl)-2-oxopropyl phosphate => L-Histidinol phosphate. L-Histidinol phosphate + 2-Oxoglutarate <=> 3-(Imidazol-4-yl)-2-oxopropyl phosphate + L-Glutamate (R03243, EC 2.6.1.9). Catalysed by histidinol-phosphate aminotransferase: GJV80_05840, hisC (GJV80_14580).
(8) L-Histidinol phosphate => L-Histidinol. L-Histidinol phosphate + H2O <=> L-Histidinol + Orthophosphate (R03013, EC 3.1.3.15). Catalysed by histidinol-phosphatase (PHP family): GJV80_14085; histidinol-phosphatase: hisN (GJV80_05025).
(9) L-Histidinol => L-Histidinal. L-Histidinol + NAD+ <=> L-Histidinal + NADH + H+ (R03012, EC 1.1.1.23). Catalysed by histidinol dehydrogenase: hisD (GJV80_05835).
(10) L-Histidinal => L-Histidine. L-Histidinal + H2O + NAD+ <=> L-Histidine + NADH + H+ (R01163, EC 1.1.1.23). Catalysed by histidinol dehydrogenase: hisD.

Threonine biosynthesis, aspartate => homoserine => threonine (module M00018, complete in this genome):
(1) L-Aspartate => 4-Phospho-L-aspartate. Reaction R00480 (GJV80_15825), as in step 1 of module M00016.
(2) 4-Phospho-L-aspartate => L-Aspartate 4-semialdehyde. Reaction R02291 (GJV80_14550), as in step 2 of module M00016.
(3) L-Aspartate 4-semialdehyde => L-Homoserine. L-Homoserine + NAD+ <=> L-Aspartate 4-semialdehyde + NADH + H+ (R01773, EC 1.1.1.3). Catalysed by homoserine dehydrogenase: GJV80_05300. Alternatively: L-Homoserine + NADP+ <=> L-Aspartate 4-semialdehyde + NADPH + H+ (R01775, EC 1.1.1.3). Catalysed by homoserine dehydrogenase: GJV80_05300.
(4) L-Homoserine => O-Phospho-L-homoserine. ATP + L-Homoserine <=> ADP + O-Phospho-L-homoserine (R01771, EC 2.7.1.39). Catalysed by homoserine kinase: GJV80_05310.
(5) O-Phospho-L-homoserine => L-Threonine. O-Phospho-L-homoserine + H2O <=> L-Threonine + Orthophosphate (R01466, EC 4.2.3.1). Catalysed by threonine synthase: GJV80_05305, GJV80_13710.

Ornithine biosynthesis, glutamate => ornithine (module M00028, complete in this genome):
(1) L-Glutamate => N-Acetyl-L-glutamate. Acetyl-CoA + L-Glutamate <=> CoA + N-Acetyl-L-glutamate (R00259, EC 2.3.1.1). Catalysed by glutamate N-acetyltransferase / amino-acid N-acetyltransferase: argJ (GJV80_10560); N-acetylglutamate synthase: GJV80_12250.
(2) N-Acetyl-L-glutamate => N-Acetyl-L-glutamate 5-phosphate. ATP + N-Acetyl-L-glutamate <=> ADP + N-Acetyl-L-glutamate 5-phosphate (R02649, EC 2.7.2.8). Catalysed by acetylglutamate kinase: argB (GJV80_10555).
(3) N-Acetyl-L-glutamate 5-phosphate => N-Acetyl-L-glutamate 5-semialdehyde. N-Acetyl-L-glutamate 5-semialdehyde + Orthophosphate + NADP+ <=> N-Acetyl-L-glutamate 5-phosphate + NADPH + H+ (R03443, EC 1.2.1.38). Catalysed by N-acetyl-gamma-glutamyl-phosphate reductase: GJV80_10565.
(4) N-Acetyl-L-glutamate 5-semialdehyde => N-Acetylornithine. N-Acetylornithine + 2-Oxoglutarate <=> N-Acetyl-L-glutamate 5-semialdehyde + L-Glutamate (R02283, EC 2.6.1.11). Catalysed by acetylornithine/N-succinyldiaminopimelate aminotransferase: GJV80_10550.
(5) N-Acetylornithine => L-Ornithine. N-Acetylornithine + L-Glutamate <=> L-Ornithine + N-Acetyl-L-glutamate (R02282, EC 2.3.1.35). Catalysed by glutamate N-acetyltransferase / amino-acid N-acetyltransferase: argJ.

Pentose phosphate pathway, non-oxidative phase, fructose-6P => ribose-5P (module M00007, complete in this genome):
(1) D-Fructose 6-phosphate + D-Glyceraldehyde 3-phosphate <=> D-Erythrose 4-phosphate + D-Xylulose 5-phosphate (R01067, EC 2.2.1.1). Catalysed by transketolase: GJV80_03240, GJV80_05325, GJV80_05330.
(2) D-Erythrose 4-phosphate + D-Fructose 6-phosphate <=> Sedoheptulose 7-phosphate + D-Glyceraldehyde 3-phosphate. Sedoheptulose 7-phosphate + D-Glyceraldehyde 3-phosphate <=> D-Erythrose 4-phosphate + D-Fructose 6-phosphate (R08575, EC 2.2.1.2). Catalysed by transaldolase: tal (GJV80_03235).
(3) Sedoheptulose 7-phosphate + D-Glyceraldehyde 3-phosphate <=> D-Ribose 5-phosphate + D-Xylulose 5-phosphate (R01641, EC 2.2.1.1). Catalysed by transketolase: GJV80_03240, GJV80_05325, GJV80_05330.
(4) D-Xylulose 5-phosphate <=> D-Ribulose 5-phosphate. D-Ribulose 5-phosphate <=> D-Xylulose 5-phosphate (R01529, EC 5.1.3.1). Catalysed by ribulose-phosphate 3-epimerase: rpe (GJV80_07725).
(5) D-Ribulose 5-phosphate <=> D-Ribose 5-phosphate. D-Ribose 5-phosphate <=> D-Ribulose 5-phosphate (R01056, EC 5.3.1.6). Catalysed by ribose 5-phosphate isomerase B: GJV80_00910, GJV80_08710, GJV80_13065.

Serine biosynthesis, glycerate-3P => serine (module M00020, complete in this genome):
(1) 3-Phospho-D-glycerate <=> 3-Phosphonooxypyruvate. 3-Phospho-D-glycerate + NAD+ <=> 3-Phosphonooxypyruvate + NADH + H+ (R01513, EC 1.1.1.95). Catalysed by D-3-phosphoglycerate dehydrogenase / 2-oxoglutarate reductase: serA (GJV80_05010).
(2) 3-Phosphonooxypyruvate <=> O-Phospho-L-serine. O-Phospho-L-serine + 2-Oxoglutarate <=> 3-Phosphonooxypyruvate + L-Glutamate (R04173, EC 2.6.1.52). Catalysed by phosphoserine aminotransferase: GJV80_13375.
(3) O-Phospho-L-serine => L-Serine. O-Phospho-L-serine + H2O <=> L-Serine + Orthophosphate (R00582, EC 3.1.3.3). Catalysed by phosphoserine phosphatase: serB (GJV80_04600); phosphoserine phosphatase: GJV80_06665.

Citrate cycle, first carbon oxidation, oxaloacetate => 2-oxoglutarate (module M00010, complete in this genome):
(1) Oxaloacetate + Acetyl-CoA => Citrate. Citrate + CoA <=> Acetyl-CoA + H2O + Oxaloacetate (R00351, EC 2.3.3.1). Catalysed by citrate synthase: GJV80_22200, GJV80_22205, GJV80_22325.
(2) Citrate => Isocitrate. Citrate <=> cis-Aconitate + H2O (R01325, EC 4.2.1.3). Catalysed by aconitate hydratase A / 2-methylisocitrate dehydratase: acnA (GJV80_08930). Then: Isocitrate <=> cis-Aconitate + H2O (R01900, EC 4.2.1.3). Catalysed by aconitate hydratase A / 2-methylisocitrate dehydratase: acnA. Alternatively: Citrate <=> Isocitrate (R01324, EC 4.2.1.3). Catalysed by aconitate hydratase A / 2-methylisocitrate dehydratase: acnA.
(3) Isocitrate => 2-Oxoglutarate. Isocitrate + NADP+ <=> Oxalosuccinate + NADPH + H+ (R01899, EC 1.1.1.42). Catalysed by isocitrate dehydrogenase: GJV80_00735. Then: Oxalosuccinate <=> 2-Oxoglutarate + CO2 (R00268, EC 1.1.1.42). Catalysed by isocitrate dehydrogenase: GJV80_00735. Alternatively: Isocitrate + NADP+ <=> 2-Oxoglutarate + CO2 + NADPH + H+ (R00267, EC 1.1.1.42). Catalysed by isocitrate dehydrogenase: GJV80_00735.

Proline biosynthesis, glutamate => proline (module M00015, complete in this genome):
(1) L-Glutamate => L-Glutamyl 5-phosphate. ATP + L-Glutamate <=> ADP + L-Glutamyl 5-phosphate (R00239, EC 2.7.2.11). Catalysed by glutamate 5-kinase: GJV80_01280.
(2) L-Glutamyl 5-phosphate => L-Glutamate 5-semialdehyde. L-Glutamate 5-semialdehyde + Orthophosphate + NADP+ <=> L-Glutamyl 5-phosphate + NADPH + H+ (R03313, EC 1.2.1.41). Catalysed by glutamate-5-semialdehyde dehydrogenase: GJV80_01335.
(3) L-Glutamate 5-semialdehyde => (S)-1-Pyrroline-5-carboxylate. L-Glutamate 5-semialdehyde <=> (S)-1-Pyrroline-5-carboxylate + H2O (R03314). Non-enzymatic.
(4) (S)-1-Pyrroline-5-carboxylate => L-Proline. L-Proline + NADP+ <=> (S)-1-Pyrroline-5-carboxylate + NADPH + H+ (R01251, EC 1.5.1.2). Catalysed by pyrroline-5-carboxylate reductase: proC (GJV80_14545).

Arginine biosynthesis, ornithine => arginine (module M00844, complete in this genome):
(1) Carbamoyl phosphate + L-Ornithine => L-Citrulline. Carbamoyl phosphate + L-Ornithine <=> Orthophosphate + L-Citrulline (R01398, EC 2.1.3.3). Catalysed by ornithine carbamoyltransferase: argF (GJV80_10545).
(2) L-Citrulline + L-Aspartate => N-(L-Arginino)succinate. ATP + L-Citrulline + L-Aspartate <=> AMP + Diphosphate + N-(L-Arginino)succinate (R01954, EC 6.3.4.5). Catalysed by argininosuccinate synthase: argG (GJV80_07685).
(3) N-(L-Arginino)succinate => L-Arginine + Fumarate. N-(L-Arginino)succinate <=> Fumarate + L-Arginine (R01086, EC 4.3.2.1). Catalysed by argininosuccinate lyase: argH (GJV80_10535).

Methionine biosynthesis, aspartate => homoserine => methionine (module M00017, partly present):
(1) L-Aspartate => 4-Phospho-L-aspartate. Reaction R00480 (GJV80_15825), as in step 1 of module M00016.
(2) 4-Phospho-L-aspartate => L-Aspartate 4-semialdehyde. Reaction R02291 (GJV80_14550), as in step 2 of module M00016.
(3) L-Aspartate 4-semialdehyde => L-Homoserine. Reaction R01773 (GJV80_05300), as in step 3 of module M00018. Alternatively: Reaction R01775 (GJV80_05300), as in step 3 of module M00018.
(4) L-Homoserine => O-Succinyl-L-homoserine. Reaction R01777. No gene is listed for this step.
(5) O-Succinyl-L-homoserine => L-Cystathionine. O-Succinyl-L-homoserine + L-Cysteine <=> L-Cystathionine + Succinate (R03260, EC 2.5.1.48). Catalysed by cystathionine gamma-synthase: GJV80_10005, GJV80_12605.
(6) From the product of step 3: L-Homoserine => O-Phospho-L-homoserine. Reaction R01771 (GJV80_05310), as in step 4 of module M00018.
(7) O-Phospho-L-homoserine => L-Cystathionine. Reaction R13363. No gene is listed for this step.
(8) L-Cystathionine => L-Homocysteine. L-Cystathionine + H2O <=> L-Homocysteine + Ammonia + Pyruvate (R01286, EC 4.4.1.13). Catalysed by cysteine-S-conjugate beta-lyase: GJV80_20140.
(9) L-Homocysteine => L-Methionine. 5-Methyltetrahydrofolate + L-Homocysteine <=> Tetrahydrofolate + L-Methionine (R00946, EC 2.1.1.13). Catalysed by 5-methyltetrahydrofolate--homocysteine methyltransferase: metH (GJV80_07715). Alternatively: 5-Methyltetrahydropteroyltri-L-glutamate + L-Homocysteine <=> Tetrahydropteroyltri-L-glutamate + L-Methionine (R04405, EC 2.1.1.14). Catalysed by 5-methyltetrahydropteroyltriglutamate--homocysteine methyltransferase: metE (GJV80_04395).

Tryptophan biosynthesis, chorismate => tryptophan (module M00023, partly present):
(1) Chorismate => Anthranilate. Chorismate + Ammonia <=> Anthranilate + Pyruvate + H2O (R00985, EC 4.1.3.27). Catalysed by anthranilate synthase component I: GJV80_05730. Alternatively: Chorismate + L-Glutamine <=> Anthranilate + Pyruvate + L-Glutamate (R00986, EC 4.1.3.27). Catalysed by anthranilate synthase component I: GJV80_05730.
(2) Anthranilate => N-(5-Phospho-D-ribosyl)anthranilate. N-(5-Phospho-D-ribosyl)anthranilate + Diphosphate <=> Anthranilate + 5-Phospho-alpha-D-ribose 1-diphosphate (R01073, EC 2.4.2.18). Catalysed by anthranilate phosphoribosyltransferase: trpD (GJV80_11505).
(3) N-(5-Phospho-D-ribosyl)anthranilate <=> 1-(2-Carboxyphenylamino)-1-deoxy-D-ribulose 5-phosphate (R03509, EC 5.3.1.24). Catalysed by phosphoribosyl isomerase A: priA.
(4) 1-(2-Carboxyphenylamino)-1-deoxy-D-ribulose 5-phosphate => Indoleglycerol phosphate. 1-(2-Carboxyphenylamino)-1-deoxy-D-ribulose 5-phosphate <=> Indoleglycerol phosphate + CO2 + H2O (R03508, EC 4.1.1.48). Catalysed by indole-3-glycerol phosphate synthase: trpC (GJV80_05745).
(5) Indoleglycerol phosphate => L-Tryptophan. L-Serine + Indoleglycerol phosphate <=> L-Tryptophan + D-Glyceraldehyde 3-phosphate + H2O (R02722, EC 4.2.1.20). Catalysed by tryptophan synthase alpha chain: GJV80_05755; tryptophan synthase beta chain: trpB (GJV80_05750).

Shikimate pathway, phosphoenolpyruvate + erythrose-4P => chorismate (module M00022, partly present):
(1) Phosphoenolpyruvate + D-Erythrose 4-phosphate => 2-Dehydro-3-deoxy-D-arabino-heptonate 7-phosphate. Phosphoenolpyruvate + D-Erythrose 4-phosphate + H2O <=> 2-Dehydro-3-deoxy-D-arabino-heptonate 7-phosphate + Orthophosphate (R01826, EC 2.5.1.54). Catalysed by 3-deoxy-7-phosphoheptulonate synthase: GJV80_02650, GJV80_07435.
(2) 2-Dehydro-3-deoxy-D-arabino-heptonate 7-phosphate => 3-Dehydroquinate. Reaction R03083. No gene is listed for this step.
(3) 3-Dehydroquinate => 3-Dehydroshikimate. 3-Dehydroquinate <=> 3-Dehydroshikimate + H2O (R03084, EC 4.2.1.10). Catalysed by 3-dehydroquinate dehydratase II: aroQ (GJV80_00235).
(4) 3-Dehydroshikimate => Shikimate. Reaction R02413. No gene is listed for this step.
(5) Shikimate => Shikimate 3-phosphate. Reaction R02412. No gene is listed for this step.
(6) Shikimate 3-phosphate => 5-O-(1-Carboxyvinyl)-3-phosphoshikimate. Phosphoenolpyruvate + Shikimate 3-phosphate <=> Orthophosphate + 5-O-(1-Carboxyvinyl)-3-phosphoshikimate (R03460, EC 2.5.1.19). Catalysed by 3-phosphoshikimate 1-carboxyvinyltransferase: aroA (GJV80_05035).
(7) 5-O-(1-Carboxyvinyl)-3-phosphoshikimate => Chorismate. 5-O-(1-Carboxyvinyl)-3-phosphoshikimate <=> Chorismate + Orthophosphate (R01714, EC 4.2.3.5). Catalysed by chorismate synthase: aroC (GJV80_07855).

Glycolysis, core module involving three-carbon compounds (module M00002, partly present):
(1) Glycerone phosphate <=> D-Glyceraldehyde 3-phosphate. D-Glyceraldehyde 3-phosphate <=> Glycerone phosphate (R01015, EC 5.3.1.1). Catalysed by triosephosphate isomerase (TIM): GJV80_03155, GJV80_08705.
(2) D-Glyceraldehyde 3-phosphate <=> 3-Phospho-D-glyceroyl phosphate. D-Glyceraldehyde 3-phosphate + Orthophosphate + NAD+ <=> 3-Phospho-D-glyceroyl phosphate + NADH + H+ (R01061, EC 1.2.1.12). Catalysed by glyceraldehyde 3-phosphate dehydrogenase (phosphorylating): gap (GJV80_03145).
(3) 3-Phospho-D-glyceroyl phosphate <=> 3-Phospho-D-glycerate. Reaction R01512. No gene is listed for this step.
(4) 3-Phospho-D-glycerate <=> 2-Phospho-D-glycerate. 2-Phospho-D-glycerate <=> 3-Phospho-D-glycerate (R01518, EC 5.4.2.11). Catalysed by 2,3-bisphosphoglycerate-dependent phosphoglycerate mutase: GJV80_14040; 2,3-bisphosphoglycerate-dependent phosphoglycerate mutase: GJV80_01415.
(5) 2-Phospho-D-glycerate <=> Phosphoenolpyruvate. 2-Phospho-D-glycerate <=> Phosphoenolpyruvate + H2O (R00658, EC 4.2.1.11). Catalysed by enolase 1/2/3: GJV80_12800.
(6) Phosphoenolpyruvate => Pyruvate. Reaction R00200. No gene is listed for this step.

Phenylalanine biosynthesis, chorismate => phenylpyruvate => phenylalanine (module M00024, partly present):
(1) Chorismate <=> Prephenate (R01715, EC 5.4.99.5). Catalysed by chorismate mutase: GJV80_22525.
(2) Prephenate => Phenylpyruvate. Prephenate <=> Phenylpyruvate + H2O + CO2 (R01373, EC 4.2.1.51). Catalysed by prephenate dehydratase: pheA (GJV80_16340).
(3) Phenylpyruvate => L-Phenylalanine. L-Phenylalanine + 2-Oxoglutarate <=> Phenylpyruvate + L-Glutamate (R00694, EC 2.6.1.9). Catalysed by histidinol-phosphate aminotransferase: GJV80_05840, hisC.

Tyrosine biosynthesis, chorismate => HPP => tyrosine (module M00025, partly present):
(1) Chorismate => Prephenate. Reaction R01715 (GJV80_22525), as in step 1 of module M00024.
(2) Prephenate => 3-(4-Hydroxyphenyl)pyruvate. Prephenate + NAD+ <=> 3-(4-Hydroxyphenyl)pyruvate + CO2 + NADH + H+ (R01728, EC 1.3.1.12). Catalysed by prephenate dehydrogenase: GJV80_05945.
(3) 3-(4-Hydroxyphenyl)pyruvate => L-Tyrosine. L-Tyrosine + 2-Oxoglutarate <=> 3-(4-Hydroxyphenyl)pyruvate + L-Glutamate (R00734, EC 2.6.1.9). Catalysed by histidinol-phosphate aminotransferase: GJV80_05840, hisC.

Isoleucine biosynthesis, pyruvate => 2-oxobutanoate (module M00535, partly present):
(1) Pyruvate => (R)-2-Methylmalate. Reaction R07399. No gene is listed for this step.
(2) (R)-2-Methylmalate => 2-Methylmaleate. (R)-2-Methylmalate <=> 2-Methylmaleate + H2O (R03896, EC 4.2.1.35). Catalysed by 3-isopropylmalate/(R)-2-methylmalate dehydratase large subunit: leuC (GJV80_10035); 3-isopropylmalate/(R)-2-methylmalate dehydratase small subunit: leuD (GJV80_10030).
(3) 2-Methylmaleate => D-erythro-3-Methylmalate. 2-Methylmaleate + H2O <=> D-erythro-3-Methylmalate (R03898, EC 4.2.1.35). Catalysed by 3-isopropylmalate/(R)-2-methylmalate dehydratase large subunit: leuC; 3-isopropylmalate/(R)-2-methylmalate dehydratase small subunit: leuD.
(4) D-erythro-3-Methylmalate => 2-Oxobutanoate. 2-Oxobutanoate + CO2 + NADH + H+ <=> D-erythro-3-Methylmalate + NAD+ (R00994, EC 1.1.1.85). Catalysed by 3-isopropylmalate dehydrogenase: GJV80_10105.

Further reactions:
  L-Methionine => S-Adenosyl-L-methionine. Orthophosphate + Diphosphate + S-Adenosyl-L-methionine <=> ATP + L-Methionine + H2O (R00177, EC 2.5.1.6). Catalysed by S-adenosylmethionine synthetase: GJV80_07765.
  D-Fructose 1,6-bisphosphate <=> D-Glyceraldehyde 3-phosphate. D-Fructose 1,6-bisphosphate <=> Glycerone phosphate + D-Glyceraldehyde 3-phosphate (R01068, EC 4.1.2.13). Catalysed by fructose-bisphosphate aldolase, class II: GJV80_13340, fbaA (GJV80_20170).
  L-Arogenate => L-Phenylalanine. L-Arogenate <=> L-Phenylalanine + H2O + CO2 (R00691, EC 4.2.1.51). Catalysed by prephenate dehydratase: pheA.
  L-Serine + L-Homocysteine => L-Cystathionine. L-Serine + L-Homocysteine <=> L-Cystathionine + H2O (R01290, EC 4.2.1.22). Catalysed by cystathionine beta-synthase: GJV80_12675.
  D-Ribose 5-phosphate => 5-Phospho-alpha-D-ribose 1-diphosphate. ATP + D-Ribose 5-phosphate <=> AMP + 5-Phospho-alpha-D-ribose 1-diphosphate (R01049, EC 2.7.6.1). Catalysed by ribose-phosphate pyrophosphokinase: GJV80_12860, prs (GJV80_13990).
  Pyruvate => Oxaloacetate. ATP + Pyruvate + HCO3- <=> ADP + Orthophosphate + Oxaloacetate (R00344, EC 6.4.1.1). Catalysed by pyruvate carboxylase: GJV80_13420.
  3-Methyl-2-oxobutanoic acid => alpha-Isopropylmalate. alpha-Isopropylmalate + CoA <=> Acetyl-CoA + 3-Methyl-2-oxobutanoic acid + H2O (R01213, EC 2.3.3.13). Catalysed by 2-isopropylmalate synthase: leuA (GJV80_01950), GJV80_10090.
  alpha-Isopropylmalate => (2R,3S)-3-Isopropylmalate. (2R,3S)-3-Isopropylmalate <=> alpha-Isopropylmalate (R10170, EC 4.2.1.33). Catalysed by 3-isopropylmalate/(R)-2-methylmalate dehydratase large subunit: leuC; 3-isopropylmalate/(R)-2-methylmalate dehydratase small subunit: leuD.
  (2R,3S)-3-Isopropylmalate => 4-Methyl-2-oxopentanoate. (2R,3S)-3-Isopropylmalate + NAD+ <=> 4-Methyl-2-oxopentanoate + CO2 + NADH + H+ (R10052, EC 1.1.1.85). Catalysed by 3-isopropylmalate dehydrogenase: GJV80_10105.
  L-Glutamate => L-Glutamine. ATP + L-Glutamate + Ammonia <=> ADP + Orthophosphate + L-Glutamine (R00253, EC 6.3.1.2). Catalysed by glutamine synthetase: GJV80_04485, glnA (GJV80_11865), GJV80_11945, GJV80_23000.
  L-Glutamine => L-Glutamate. 2 L-Glutamate + NADP+ <=> L-Glutamine + 2-Oxoglutarate + NADPH + H+ (R00114, EC 1.4.1.13). Catalysed by glutamate synthase (NADPH) large chain: gltB (GJV80_05780); glutamate synthase (NADPH) small chain: gltD (GJV80_05785).
  L-Threonine <=> Glycine. L-Threonine <=> Glycine + Acetaldehyde (R00751, EC 4.1.2.48). Catalysed by threonine aldolase: GJV80_02655, GJV80_06205.
  Glycine <=> L-Serine. 5,10-Methylenetetrahydrofolate + Glycine + H2O <=> Tetrahydrofolate + L-Serine (R00945, EC 2.1.2.1). Catalysed by glycine hydroxymethyltransferase: GJV80_13875.
  L-Serine => Pyruvate. L-Serine <=> Pyruvate + Ammonia (R00220, EC 4.3.1.17). Catalysed by L-serine dehydratase: GJV80_13805.
  (S)-1-Pyrroline-5-carboxylate => L-Proline. L-Proline + NAD+ <=> (S)-1-Pyrroline-5-carboxylate + NADH + H+ (R01248, EC 1.5.1.2). Catalysed by pyrroline-5-carboxylate reductase: proC.
  L-Phenylalanine => L-Tyrosine. Tetrahydrobiopterin + L-Phenylalanine + Oxygen <=> Dihydrobiopterin + L-Tyrosine + H2O (R01795, EC 1.14.16.1). Catalysed by phenylalanine-4-hydroxylase: GJV80_11445.
  L-Histidinol => L-Histidine. L-Histidinol + 2 NAD+ + H2O <=> L-Histidine + 2 NADH + 2 H+ (R01158, EC 1.1.1.23). Catalysed by histidinol dehydrogenase: hisD.
  L-Leucine <=> 4-Methyl-2-oxopentanoate. L-Leucine + 2-Oxoglutarate <=> 4-Methyl-2-oxopentanoate + L-Glutamate (R01090, EC 2.6.1.42). Catalysed by branched-chain amino acid aminotransferase: GJV80_10100, GJV80_19215.

Modules complete in this genome:
  Valine/isoleucine biosynthesis, pyruvate => valine / 2-oxobutanoate => isoleucine (M00019)
  Serine biosynthesis, glycerate-3P => serine (M00020)
  Histidine biosynthesis, PRPP => histidine (M00026)
  Ornithine biosynthesis, glutamate => ornithine (M00028)
  Citrate cycle, first carbon oxidation, oxaloacetate => 2-oxoglutarate (M00010)
  PRPP biosynthesis, ribose-5P => PRPP (M00005)
  Pentose phosphate pathway, non-oxidative phase, fructose-6P => ribose-5P (M00007)
  Proline biosynthesis, glutamate => proline (M00015)
  Lysine biosynthesis, succinyl-DAP pathway, aspartate => lysine (M00016)
  Threonine biosynthesis, aspartate => homoserine => threonine (M00018)
  Leucine biosynthesis, 2-oxoisovalerate => 2-oxoisocaproate (M00432)
  Arginine biosynthesis, ornithine => arginine (M00844)
